Pathway: Nucleotide excision repair - Bifidobacterium catenulatum DSM 16992 = JCM 1194 = LMG 11043
KEGG pathway bcat03420
Organism: Bifidobacterium catenulatum DSM 16992 = JCM 1194 = LMG 11043 (Prokaryotes > Bacteria > Actinomycetota > Bifidobacterium)
Derived from the reference map by orthology, which does not show that the pathway is active here.
Only part of this genome's gene assignments is listed here.
Class: Genetic Information Processing > Replication and repair

[Genes]
  BBCT_1062: DNA ligase [K01972; EC 6.5.1.2]
  BBCT_0708: DNA polymerase I [K02335; EC 2.7.7.7]
  BBCT_0738: ATP-dependent DNA helicase PcrA [K03657; EC 5.6.2.4]
  BBCT_1264: putative DNA helicase [K03657; EC 5.6.2.4]
  BBCT_1345: DNA helicase [K03657; EC 5.6.2.4]
  BBCT_0703: excinuclease ABC subunit B [K03702]
  BBCT_0931: excinuclease ABC subunit C [K03703]
  BBCT_0669: transcription-repair coupling factor [K03723; EC 5.6.2.4]
